SRR9220185.asm1 (Gibbons-Lab/2021_microbiome_course_data), a genome-scale metabolic model of an organism or community that the file does not name: subsystems with one or two reactions
The model file names no subsystems; reactions are grouped by the subsystem or pathway that their identifiers have in BiGG, VMH, KEGG or MetaCyc, so a group may be only a fragment of its pathway.

- (R)-Propane-1,2-diol → H2O + Propanal in the cytosol. R Propane 1 2 diol dehydratase, no gene assigned.
Subsystem: 1 2 Propanediol Catabolism

- 2-Oxoglutarate + H+ + Isochorismate ⇌ 2-Succinyl-6-hydroxy-2,4-cyclohexadiene-1-carboxylate + CO2 + Pyruvate in the cytosol. 2 succinyl 6 hydroxy 2 4 cyclohexadiene 1 carboxylate synthase (EC 2.2.1.9, 2.5.1.64, 4.1.1.71, 4.1.3.-, 4.2.99.20), no gene assigned.
- All-trans-Heptaprenyl diphosphate + Isopentenyl diphosphate → All-trans-Octaprenyl diphosphate + Diphosphate in the cytosol. R05611, encoded by k141_196_1.
Subsystem: Ubiquinone and other terpenoid-quinone biosynthesis

- Coenzyme A + 3-Oxoadipyl-CoA → Acetyl-CoA + Succinyl-CoA in the cytosol. 3-oxoadipyl-CoA thiolase (EC 2.3.1.16, 2.3.1.174), encoded by k141_95_120.
- 4-Carboxymuconolactone + H+ → 5-Oxo-4,5-dihydrofuran-2-acetate + CO2 in the cytosol. 4 carboxymuconolactone decarboxylase (EC 4.1.1.44), encoded by k141_111_6 or k141_115_70.
Subsystem: Benzoate degradation

- 4-Aminobutanal + H2O + Nicotinamide adenine dinucleotide phosphate ⇌ 4-Aminobutanoate + 2 H+ + Nicotinamide adenine dinucleotide phosphate - reduced in the cytosol. 4-Aminobutyraldehyde:NAD+ oxidoreductase (EC 1.2.1.3), no gene assigned.
Subsystem: Urea cycle and metabolism of amino groups

- Acetoacetyl-CoA + H+ + Nicotinamide adenine dinucleotide phosphate - reduced ⇌ (R)-3-Hydroxybutyryl-CoA + Nicotinamide adenine dinucleotide phosphate in the cytosol. Acetoacetyl CoA reductase (EC 1.1.1.36), encoded by k141_62_4.
Subsystem: PHB byosynthesis

- N-Acetyl-D-glucosamine 6-phosphate ⇌ N-Acetyl-D-glucosamine 1-phosphate in the cytosol. Phosphoacetylglucosamine mutase (EC 5.4.2.3), encoded by k141_57_30.
Subsystem: Aminosugars metabolism

- 2-(alpha-Hydroxyethyl)thiamine diphosphate + Pyruvate → (S)-2-Acetolactate + Thiamine diphosphate in the cytosol. Acetolactate synthase (step 2), encoded by k141_25_55 or k141_3_9.
Subsystem: Amino acid metabolism: Valine, Leucine and Isoleucine biosynthesis

- R Acetoin + Coenzyme A + Nicotinamide adenine dinucleotide → Acetaldehyde + Acetyl-CoA + H+ + Nicotinamide adenine dinucleotide - reduced in the cytosol. Acetoin dehydrogenase, encoded by k141_25_55 or (k141_25_55 and k141_95_16).
Subsystem: Alternate Carbon, Butanediol Metabolism

- Acetyl phosphate + H2O → Acetate + H+ + Phosphate in the cytosol. Acylphosphatase (2) (EC 3.6.1.7), encoded by k141_167_44.
Subsystem: Pyruvate Met

- Adenosyl cobinamide + H2O ⇌ Adenosyl-cobyric acid + 1-Aminopropan-2-ol in the cytosol. MNXR85327 (EC 3.5.1.90), no gene assigned.
Subsystem: Vitamins & Cofactor Biosynthesis

- 5-amino-1-(5-phospho-D-ribosyl)imidazole + H2O → 4-Amino-5-hydroxymethyl-2-methylpyrimidine + Glycolaldehyde + 0.5 O2 + Phosphate in the cytosol. 4 amino 5 hydroxymethyl 2 methylpyrimidine synthetase, encoded by k141_196_6.
Subsystem: Coenzymes and prosthetic groups

- 5-amino-1-(5-phospho-D-ribosyl)imidazole + CO2 ⇌ 5-amino-1-(5-phospho-D-ribosyl)imidazole-4-carboxylate + H+ in the cytosol. Phosphoribosylaminoimidazole carboxylase (EC 4.1.1.21), encoded by k141_25_73 or k141_25_74 or (k141_25_73 and k141_25_74).
Subsystem: IMP Biosynthesis

- (S)-3-Methyl-2-oxopentanoate + L-Glutamate ⇌ 2-Oxoglutarate + L-Isoleucine in the cytosol. Branched-chain-amino-acid transaminase, encoded by k141_21_8.
- 2-Oxoglutarate + D-Alanine ⇌ D-Glutamate + Pyruvate in the cytosol. D-alanine transaminase (EC 2.6.1.21), encoded by k141_25_4 or k141_98_32.
Subsystem: Stickland Reaction

- H2O + Indole 3 acetaldehyde + Nicotinamide adenine dinucleotide → 2 H+ + Indole 3 acetate + Nicotinamide adenine dinucleotide - reduced in the cytosol. Aldehyde dehydrogenase (indole-3-acetaldehyde, NAD) (EC 1.2.1.3), encoded by k141_10_20.
- 2-Oxoglutarate + L-Tryptophan ⇌ L-Glutamate + Indolepyruvate in the cytosol. Tryptophan transaminase (EC 2.6.1.27), encoded by k141_167_29 or k141_167_45 or k141_168_15 or k141_25_57.
Subsystem: Tryptophan metabolism

- H2O + (S)-Methylmalonate semialdehyde + Nicotinamide adenine dinucleotide ⇌ 2 H+ + Methylmalonate + Nicotinamide adenine dinucleotide - reduced in the cytosol. ALDH_1, no gene assigned.
Subsystem: Lysine degradation

- ATP + H+ + Pantetheine 4'-phosphate → Dephospho-CoA + Diphosphate in the cytosol. ATP:pantetheine-4'-phosphate adenylyltransferase (EC 2.7.7.3), encoded by k141_25_37.
Subsystem: Cofactor and Prosthetic Group Biosynthesis, Pantothenate and CoA Biosynthesis

- Adenosine 5'-phosphosulfate + Reduced thioredoxin → AMP + 2 H+ + Sulfite + Oxidized thioredoxin in the cytosol. Adenosine 5'-phosphosulfate reductase; (EC 1.8.4.10), encoded by k141_186_59.
Subsystem: Sulfur metabolism

- L-Arabinose + H+ + Nicotinamide adenine dinucleotide phosphate - reduced → L Arabinitol + Nicotinamide adenine dinucleotide phosphate in the cytosol. Arabinose reductase (EC 1.1.1.2, 1.1.1.21), encoded by k141_67_25 or k141_95_117.
Subsystem: Pentose and glucuronate interconversions

- L-Arginine [extracellular space] + Ornithine [cytosol] ⇌ L-Arginine [cytosol] + Ornithine [extracellular space]. Arginine/ornithine antiporter, encoded by k141_108_10.
Subsystem: ARG transport

- L-Aspartate 4-semialdehyde + H2O + Nicotinamide adenine dinucleotide phosphate → L-Aspartate + 2 H+ + Nicotinamide adenine dinucleotide phosphate - reduced in the cytosol. L aspartate semialdehyde dehydrogenase  NADP, encoded by k141_10_20.
Subsystem: Alternate Carbon and Nitrogen source, Ectoine Metabolism

- 2 Hydrogen peroxide → 2 H2O + O2 in the cytosol. Catalase (EC 1.11.1.21, 1.11.1.6), encoded by k141_185_27.
- 2 H+ + 2 Superoxide anion → Hydrogen peroxide + O2 in the cytosol. Superoxide dismutase (EC 1.15.1.1), encoded by k141_35_11.
Subsystem: ROS Detoxification

- Flavin adenine dinucleotide oxidized + H2O + D-Methionine → 2-keto-4-methylthiobutyrate + Flavin adenine dinucleotide reduced + Ammonium in the cytosol. D Amino acid dehydrogenase  D met, no gene assigned.
Subsystem: Alternate Carbon and Nitrogen source, D Amino acids Metabolism

- Nicotinamide adenine dinucleotide - reduced + Orotate + H+ → (S)-Dihydroorotate + Nicotinamide adenine dinucleotide in the cytosol. Dihydoorotic acid dehydrogenase (EC 1.3.1.14), encoded by k141_20_6.
Subsystem: Pyrimidine Biosynthesis

- 2,5-diketo-D-gluconate + H+ + Nicotinamide adenine dinucleotide phosphate - reduced → 2-Dehydro-D-gluconate + Nicotinamide adenine dinucleotide phosphate in the cytosol. 2 5 diketo D gluconate reductase, encoded by k141_25_61.
- D-Glucuronate + H2O + Nicotinamide adenine dinucleotide ⇌ D-Glucarate + 2 H+ + Nicotinamide adenine dinucleotide - reduced in the cytosol. Glucoronate dehydrogenase, no gene assigned.
Subsystem: Alternate Carbon, Ascorbate and Aldarate Metabolism

- 2,3-diketo-5-methylthio-1-phosphopentane + H2O → 1,2-Dihydroxy-5-(methylthio)pent-1-en-3-one + Phosphate in the cytosol. Enolase-phosphatase E1 (EC 3.1.3.77), no gene assigned.
Subsystem: Methionine Salvage

- ATP + Coenzyme A + Tetradecanoate (n-C14:0) → AMP + Diphosphate + Tetradecanoyl-CoA (n-C14:0CoA) in the cytosol. Fatty acid  CoA ligase  tetradecanoate, encoded by k141_116_54 or k141_75_5.
Subsystem: Fatty Acid Degradation

- Flavin mononucleotide reduced C17H21N4O9P + Hexanesulfonate + O2 → FMN C17H19N4O9P + H2O + H+ + Hexanal + Sulfite in the cytosol. FMN dependent monooxygenase  hexanesulfonate, no gene assigned.
- Flavin mononucleotide reduced C17H21N4O9P + O2 + Taurine → Aminoacetaldehyde C2H5NO + FMN C17H19N4O9P + H2O + H+ + Sulfite in the cytosol. FMN dependent monooxygenase  taurine, no gene assigned.
Subsystem: Phosphate and sulfur

- Farnesyl diphosphate + Isopentenyl diphosphate → Geranylgeranyl diphosphate + Diphosphate in the cytosol. Farnesyltranstransferase (EC 2.5.1.29), encoded by k141_116_23 or k141_196_1 or k141_83_28.
- Acetoacetyl-CoA + Acetyl-CoA + H2O → Coenzyme A + H+ + Hydroxymethylglutaryl CoA in the cytosol. Hydroxymethylglutaryl CoA synthase (EC 2.3.3.10), encoded by k141_95_121.
Subsystem: Cholesterol metabolism

- Adenosyl cobinamide + GTP ⇌ Adenosyl cobinamide phosphate + GDP + H+ in the cytosol. GDOCBIK, no gene assigned.
Subsystem: Vitamin B12 and protoheme metabolism

- D-Glucarate [extracellular space] + H+ [extracellular space] → D-Glucarate [cytosol] + H+ [cytosol]. D-glucarate transport via proton symport, reversible, encoded by k141_115_12.
- 4-Aminobutanoate [cytosol] + L-Glutamate [extracellular space] ⇌ 4-Aminobutanoate [extracellular space] + L-Glutamate [cytosol]. 4-aminobutyrate/glutamate antiport, no gene assigned.
Subsystem: Putative Transporters

- Beta-1,3/1,4-glucan (Barley, n=4, Glc beta1->3,4 Glc) + 3 H2O → 4 D-Glucose in the cytosol. Glucan hydrolysis by beta-1,4- and beta-1,3 glucosidase, encoded by k141_23_7.
- Beta-1,3/1,4-glucan (Barley, n=6, Glc beta1->3,4 Glc) + 5 H2O → 6 D-Glucose in the cytosol. Glucan hydrolysis by beta-1,4- and beta-1,3 glucosidase, encoded by k141_23_7.
Subsystem: Glucan Metabolism

- 2 Reduced glutathione + Hydrogen peroxide → Oxidized glutathione + 2 H2O in the extracellular space. Glutathione peroxidase (EC 1.11.1.9), encoded by k141_168_1.
- 2 Reduced glutathione + Hydrogen peroxide → Oxidized glutathione + 2 H2O in the cytosol. Glutathione peridoxase (EC 1.11.1.9), encoded by k141_168_1.
Subsystem: Glutathione metabolism

- All trans Hexaprenyl diphosphate + Isopentenyl diphosphate → All-trans-Heptaprenyl diphosphate + Diphosphate in the cytosol. Trans-hexaprenyltranstransferase (EC 2.5.1.-), encoded by k141_196_1.
Subsystem: Teichoic acid biosynthesis

- Mercaptopyruvate + Sulfite → Pyruvate + Thiosulfate in the cytosol. 3-Mercaptopyruvate:Cyanide Sulfurtransferase, no gene assigned.
Subsystem: Sulfite metabolism

- H+ [extracellular space] + Isocitrate [extracellular space] → H+ [cytosol] + Isocitrate [cytosol]. Isocitrate transport inout via proton symport, encoded by k141_67_36.
Subsystem: ICIT transport

- Acetyl-CoA + 20 H+ + 7 Malonyl CoA + 14 Nicotinamide adenine dinucleotide phosphate - reduced → 7 CO2 + 8 Coenzyme A + 6 H2O + Hexadecanoate (n-C16:0) + 14 Nicotinamide adenine dinucleotide phosphate in the cytosol. B-ketoacyl synthetase (palmitate, n-C16:0) (EC 2.3.1.41, 2.3.1.85), encoded by k141_95_130 or (k141_113_42 and k141_113_46) or (k141_113_42 and k141_113_43 and k141_113_44 and k141_21_7) or (k141_113_40 and k141_113_42 and k141_113_43 and k141_113_44 and k141_113_46 and k141_2_10).
Subsystem: Fatty acid elongation

- 2-Oxoglutarate + L-Lysine ⇌ L 2 Aminoadipate 6 semialdehyde + L-Glutamate in the cytosol. R00457, no gene assigned.
Subsystem: L-alpha-aminoadipic acid (L-AAA) biosynthesis

- H2O + Laminaribiose → 2 D-Glucose in the cytosol. Laminaribiase, encoded by k141_23_7.
Subsystem: Laminarine Metabolism

- ATP + (R)-3-Hydroxybutanoate + 2 L-Lysine + 2 Nicotinamide adenine dinucleotide phosphate + 3.5 O2 + Octanoyl-CoA (n-C8:0CoA) + Salicylate + L-Serine → ADP + Carboxymycobactin T (R=8 carbon, final carbon is carboxyl group) + CO2 + Coenzyme A + 5 H2O + 2 H+ + 2 Nicotinamide adenine dinucleotide phosphate - reduced + Phosphate in the cytosol. MCBTS3, encoded by k141_116_54.
Subsystem: Membrane Metabolism

- 2-C-methyl-D-erythritol 4-phosphate + CTP + H+ → 4-(cytidine 5'-diphospho)-2-C-methyl-D-erythritol + Diphosphate in the cytosol. 2-C-methyl-D-erythritol 4-phosphate cytidylyltransferase, encoded by k141_184_3.
Subsystem: Cofactor and Prosthetic Group Biosynthesis, Terpenoid backbone biosynthesis

- H+ + Malonate semialdehyde ⇌ Acetaldehyde + CO2 in the cytosol. MSADC, no gene assigned.
Subsystem: Alanine, aspartate and glutamate metabolism

- H+ + Ammonia ⇌ Ammonium in the cytosol. Ammomnium proton dissociation, spontaneous (no gene).
Subsystem: Other

- ATP + H2O → ADP + H+ + Phosphate in the cytosol. Nucleoside-triphosphatase (ATP) (EC 3.6.1.15, 3.6.1.3, 3.6.1.5, 3.6.1.8, 3.6.3.1, 3.6.3.10, 3.6.3.11, 3.6.3.12, 3.6.3.14, 3.6.3.15, 3.6.3.16, 3.6.3.17, 3.6.3.18, 3.6.3.19, 3.6.3.2, 3.6.3.20, 3.6.3.21, 3.6.3.22, 3.6.3.23, 3.6.3.24, 3.6.3.25, 3.6.3.26, 3.6.3.27, 3.6.3.28, 3.6.3.29, 3.6.3.3, 3.6.3.30, 3.6.3.31, 3.6.3.32, 3.6.3.33, 3.6.3.34, 3.6.3.35, 3.6.3.36, 3.6.3.37, 3.6.3.38, 3.6.3.39, 3.6.3.4, 3.6.3.40, 3.6.3.41, 3.6.3.42, 3.6.3.43, 3.6.3.44, 3.6.3.46, 3.6.3.47, 3.6.3.48, 3.6.3.49, 3.6.3.5, 3.6.3.50, 3.6.3.51, 3.6.3.52, 3.6.3.53, 3.6.3.54, 3.6.3.6, 3.6.3.7, 3.6.3.8, 3.6.3.9, 3.6.4.1, 3.6.4.10, 3.6.4.11, 3.6.4.12, 3.6.4.13, 3.6.4.2, 3.6.4.3, 3.6.4.4, 3.6.4.5, 3.6.4.6, 3.6.4.7, 3.6.4.8, 3.6.4.9), encoded by k141_12_47 or k141_157_8 or k141_57_14.
- ATP + H2O → ADP + H+ + Phosphate in the cytosol. ATP maintenance requirement (EC 3.6.1.15, 3.6.1.3, 3.6.1.5), no gene assigned.
Subsystem: Biomass and maintenance functions

- ATP [cytosol] + H2O [cytosol] + Ornithine [extracellular space] → ADP [cytosol] + H+ [cytosol] + Ornithine [cytosol] + Phosphate [cytosol]. Ornithine transport via ABC system (EC 3.6.3.21), encoded by k141_96_25.
Subsystem: ORN transport

- ATP + Bicarbonate + Pyruvate → ADP + H+ + Oxaloacetate + Phosphate in the cytosol. Pyruvate carboxylase (EC 6.4.1.1), encoded by k141_25_45 or (k141_113_39 and k141_67_26).
- Dihydrolipoamide + Nicotinamide adenine dinucleotide → H+ + Lipoamide + Nicotinamide adenine dinucleotide - reduced in the cytosol. Pyruvate dehydrogenase (dihydrolipoamide dehydrogenase) reversible (EC 1.8.1.4), encoded by k141_12_50 or k141_166_3 or k141_20_47 or k141_25_53.
Subsystem: TCA cycle

- H+ + Lipoamide + Pyruvate → S-Acetyldihydrolipoamide + CO2 in the cytosol. Pyruvate dehydrogenase (lipoamide) (EC 1.2.4.1), encoded by k141_25_54 or (k141_25_53 and k141_25_54).
- S-Acetyldihydrolipoamide + Coenzyme A ⇌ Acetyl-CoA + Dihydrolipoamide in the cytosol. Pyruvate dehydrogenase (dihydrolipoamide) reversible (EC 2.3.1.12, 2.3.1.168), encoded by k141_25_54.
Subsystem: Gluconeogenesis

- H2O + O2 + Phenethylamine → Hydrogen peroxide + Ammonium + Phenylacetaldehyde in the cytosol. Phenethylamine oxidase (EC 1.4.3.21, 1.4.3.22, 1.4.3.4, 1.4.3.6), no gene assigned.
Subsystem: Phenylalanine metabolism

- H2O + Phenethylamine + Pyrroloquinoline-quinone → Ammonium + Phenylacetaldehyde + Reduced pyrroloquinoline-quinone in the periplasm. Phenethylamine pqq  oxidoreductase  deaminating, no gene assigned.
- H+ + Phenylpyruvate → CO2 + Phenylacetaldehyde in the cytosol. Phenylpyruvate decarboxylase (EC 4.1.1.-, 4.1.1.43), encoded by k141_158_19.
Subsystem: Aromatic Compounds Degradation, Phenylacetyl CoA Catabolom

- O2 + L-Phenylalanine + Tetrahydromonapterin → Dihydromonapterin + H2O + L-Tyrosine in the cytosol. L Phenylalanine tetrahydrobiopterinoxygen oxidoreductase  Tetrahydromonapterin, no gene assigned.
Subsystem: Aromatic Compounds Degradation, Homogentisate pathway

- H+ + N-Pantothenoylcysteine ⇌ CO2 + Pantetheine in the cytosol. PNCDC_1, no gene assigned.
Subsystem: Pantothenate and CoA biosynthesis

- D-4'-Phosphopantothenate + ATP + L-Cysteine → N-((R)-4-Phosphopantothenoyl)-L-cysteine + AMP + H+ + Diphosphate in the cytosol. 4'-Phosphopantothenate:L-cysteine ligase (EC 6.3.2.5), encoded by k141_116_73.
Subsystem: CoA Biosynthesis

- Alpha-D-Ribose 5-phosphate + Uracil → H2O + Pseudouridine 5 phosphate in the cytosol. Pseudouridylate synthase, encoded by k141_168_40 or k141_20_14.
Subsystem: Translation

- H2O + Raffinose → D-Fructose + Melibiose in the cytosol. Raffinose hydrolyzing enzyme (EC 3.2.1.26), encoded by k141_97_3.
Subsystem: Raffinose Metabolism

- H+ + Nicotinamide adenine dinucleotide phosphate - reduced + Succinyl-CoA ⇌ Coenzyme A + Nicotinamide adenine dinucleotide phosphate + Succinic semialdehyde in the cytosol. Succinyl-coA reductase (NADPH) (EC 1.2.1.76), encoded by k141_10_20 or k141_68_11.
Subsystem: Oxidoreduction of electron transfer metabolites

- H2O + UDP-N-acetyl-D-glucosamine ⇌ N-Acetyl-D-mannosamine + H+ + UDP in the cytosol. UDP-N-acetyl-D-glucosamine 2-epimerase (Hydrolysis) (EC 3.2.1.183, 5.1.3.14, 5.1.3.7), encoded by k141_176_6 or k141_184_11 or k141_36_29.
- UDP-N-acetyl-D-glucosamine ⇌ UDP-N-acetyl-D-galactosamine in the cytosol. UDP-N-acetylglucosamine 4-epimerase (EC 5.1.3.2, 5.1.3.7), encoded by k141_177_4 or k141_184_11.
Subsystem: Aminosugar metabolism

- H+ + Nicotinamide adenine dinucleotide - reduced + UDP-N-acetyl-3-O-(1-carboxyvinyl)-D-glucosamine → Nicotinamide adenine dinucleotide + UDP-N-acetylmuramate in the cytosol. UAGHD, encoded by k141_116_82.
Subsystem: Amino sugar and nucleotide sugar metabolism

- Zinc [extracellular space] → Zinc [cytosol]. Cation Diffusion Facilitator (Cdf) Tcdb:2.A.4.2.3, encoded by k141_116_18 or k141_158_33 or k141_168_67 or k141_20_22.
Subsystem: Channel-type facilitator